Klebsiella_oxytoca_Metacyc (JunGeng/Microbiota-D3): 3-dehydroquinate biosynthesis II (archaea)
Organism: Klebsiella oxytoca
3 reactions and 7 genes.

reaction | equation | compartment | EC | gene rule | PMID
aspartate kinase;aspartokinase | ATP + L-aspartate → ADP + L-aspartyl-4-phosphate | system | 2.7.2.4 | WP_004097732.1 or WP_014227430.1 or WP_047724553.1 | -
aspartate semialdehyde dehydrogenase;aspartate-beta-semialdehyde dehydrogenase;aspartate-semialdehyde dehydrogenase | L-aspartate 4-semialdehyde + NADP+ + phosphate ⇌ L-aspartyl-4-phosphate + NADPH + H+ | system | 1.2.1.11 | WP_004854992.1 or WP_047723154.1 or WP_047723814.1 | -
2-amino-3,7-dideoxy-D-threo-hept-6-ulosonate synthase | 6-deoxy-5-ketofructose 1-phosphate + L-aspartate 4-semialdehyde → 2-amino-3,7-dideoxy-D-threo-hept-6-ulosonate + hydroxypyruvaldehyde phosphate | system | 2.2.1.10 | WP_004851066.1 | -